Reactions with no subsystem in an organism or community that the file does not name (part 2 of 8)
Subsystem of Model Exported from COBRA Toolbox (pwendering/COMMIT), a genome-scale metabolic model of an organism or community that the file does not name. It holds 1736 reactions and 856 genes.

- Tetradecanoate (n-C14:0) + ATP + 2-Acyl-sn-glycero-3-phosphoethanolamine (n-C14:0) -> Diphosphate + AMP + Phosphatidylethanolamine (ditetradecanoyl, n-C14:0) in the cytosol. MNXR94758_c, encoded by Soil777|Soil777.peg.1077.
- Tetradecanoate (n-C14:0) + ATP + 2-Acyl-sn-glycero-3-phosphoglycerol (n-C14:0) -> Diphosphate + AMP + Phosphatidylglycerol (ditetradecanoyl, n-C14:0) in the cytosol. MNXR94772_c, encoded by Soil777|Soil777.peg.1077.
- CoA + Tetradecanoate (n-C14:0) + ATP -> Diphosphate + AMP + Tetradecanoyl-CoA (n-C14:0CoA) in the cytosol. MNXR99145_c, encoded by Soil777|Soil777.peg.1302 or Soil777|Soil777.peg.2772 or Soil777|Soil777.peg.3065 or Soil777|Soil777.peg.838.
- Tetradecanoyl-CoA (n-C14:0CoA) + FAD <-> FADH2 + Trans-Tetradec-2-enoyl-CoA in the cytosol. MNXR95300_c, encoded by Soil777|Soil777.peg.1156 or Soil777|Soil777.peg.1354 or Soil777|Soil777.peg.2276 or Soil777|Soil777.peg.3617 or Soil777|Soil777.peg.4152 or Soil777|Soil777.peg.4191 or Soil777|Soil777.peg.4373.
- Tetradecenoyl-CoA (n-C14:1CoA) <-> Trans-Tetradec-2-enoyl-CoA in the cytosol. MNXR96940_c, encoded by Soil777|Soil777.peg.1367 or Soil777|Soil777.peg.2416 or Soil777|Soil777.peg.2630.
- H2O + Trans-Tetradec-2-enoyl-CoA -> (S)-3-Hydroxytetradecanoyl-CoA in the cytosol. MNXR97891_c, encoded by Soil777|Soil777.peg.2469 or Soil777|Soil777.peg.3471 or Soil777|Soil777.peg.3594 or Soil777|Soil777.peg.2416 or Soil777|Soil777.peg.3071 or Soil777|Soil777.peg.2630 or Soil777|Soil777.peg.3550 or Soil777|Soil777.peg.659 or Soil777|Soil777.peg.2299.
- (S)-3-Hydroxytetradecanoyl-CoA + NAD+ -> H+ + NADH + 3-Oxotetradecanoyl-CoA in the cytosol. MNXR100547_c_2, encoded by Soil777|Soil777.peg.1739 or Soil777|Soil777.peg.3825.
- H2O + Tetradecanoyl-CoA (n-C14:0CoA) -> H+ + CoA + Tetradecanoate (n-C14:0) in the cytosol. MNXR99129_c, encoded by Soil777|Soil777.peg.1369 or Soil777|Soil777.peg.3828.
- 7 CoA + Tetradecanoate (n-C14:0) + 6 H2O + ATP + 6 FAD + 6 NAD+ -> 6 H+ + 6 NADH + Diphosphate + AMP + 7 Acetyl-CoA + 6 FADH2 in the cytosol. MNXR99245_c, encoded by (Soil777|Soil777.peg.3065 and Soil777|Soil777.peg.3826) or (Soil777|Soil777.peg.2454 and Soil777|Soil777.peg.2469 and Soil777|Soil777.peg.3470 and Soil777|Soil777.peg.3471).
- Acetoacetyl-CoA + H2O + Acetyl-CoA -> H+ + CoA + Hydroxymethylglutaryl CoA in the cytosol. MNXR100660_c, no gene assigned.
- Hydroxymethylglutaryl CoA -> Acetoacetate + Acetyl-CoA in the cytosol. MNXR100662_c, encoded by Soil777|Soil777.peg.2063.
- Acetoacetate + Succinyl-CoA -> Acetoacetyl-CoA + Succinate in the cytosol. MNXR102148_c, encoded by Soil777|Soil777.peg.3048 or (Soil777|Soil777.peg.2215 and Soil777|Soil777.peg.3048).
- CoA + Acetoacetyl-CoA -> 2 Acetyl-CoA in the cytosol. MNXR95194_c_2, encoded by Soil777|Soil777.peg.2298 or Soil777|Soil777.peg.3826 or Soil777|Soil777.peg.3831.
- 23 H+ + Acetyl-CoA + 8 Malonyl-CoA + 16 NADPH -> 9 CoA + 8 CO2 + 7 H2O + Octadecanoate (n-C18:0) + 16 NADP+ in the cytosol. MNXR100911_c, encoded by (Soil777|Soil777.peg.1419 and Soil777|Soil777.peg.3912) or (Soil777|Soil777.peg.3912 and Soil777|Soil777.peg.592).
- 9 CoA + 8 H2O + Octadecanoate (n-C18:0) + ATP + 8 FAD + 8 NAD+ -> 8 H+ + 8 NADH + Diphosphate + AMP + 9 Acetyl-CoA + 8 FADH2 in the cytosol. MNXR99259_c, encoded by (Soil777|Soil777.peg.3065 and Soil777|Soil777.peg.3826) or (Soil777|Soil777.peg.2454 and Soil777|Soil777.peg.2469 and Soil777|Soil777.peg.3470 and Soil777|Soil777.peg.3471).
- H+ + Malonyl-[acyl-carrier protein] + Acetyl-CoA -> CoA + Acetoacetyl-ACP + CO2 in the cytosol. MNXR100913_c, encoded by Soil777|Soil777.peg.1419 or Soil777|Soil777.peg.3912 or (Soil777|Soil777.peg.1419 and Soil777|Soil777.peg.3912).
- 14 H+ + Acetoacetyl-ACP + 4 Malonyl-[acyl-carrier protein] + 10 NADPH -> 4 CO2 + 5 H2O + 10 NADP+ + Dodecanoyl-ACP (n-C12:0ACP) + 4 Acyl carrier protein in the cytosol. MNXR96378_c, encoded by Soil777|Soil777.peg.592 or (Soil777|Soil777.peg.3912 and Soil777|Soil777.peg.592).
- 3 H+ + Malonyl-[acyl-carrier protein] + 2 NADPH + Dodecanoyl-ACP (n-C12:0ACP) -> CO2 + H2O + 2 NADP+ + Myristoyl-ACP (n-C14:0ACP) + Acyl carrier protein in the cytosol. MNXR99392_c, encoded by Soil777|Soil777.peg.2684 or Soil777|Soil777.peg.4264.
- H+ + Myristoyl-ACP (n-C14:0ACP) + Phosphate -> Tetradecanoyl-phosphate (n-C14:0) + Acyl carrier protein in the cytosol. MNXR95396_c, no gene assigned.
- Tetradecanoyl-phosphate (n-C14:0) + H2O -> 2 H+ + Tetradecanoate (n-C14:0) + Phosphate in the cytosol. MNXR95877_c, encoded by Soil777|Soil777.peg.832.
- 3 H+ + Tetradecanoate (n-C14:0) + Malonyl-CoA + 2 NADPH -> Hexadecanoate (n-C16:0) + CoA + CO2 + H2O + 2 NADP+ in the cytosol. MNXR99396_c, encoded by Soil777|Soil777.peg.2677.
- Hexadecanoate (n-C16:0) + 8 CoA + 7 H2O + ATP + 7 FAD + 7 NAD+ -> 7 H+ + 7 NADH + Diphosphate + AMP + 8 Acetyl-CoA + 7 FADH2 in the cytosol. MNXR99257_c, encoded by (Soil777|Soil777.peg.3065 and Soil777|Soil777.peg.3826) or (Soil777|Soil777.peg.2454 and Soil777|Soil777.peg.2469 and Soil777|Soil777.peg.3470 and Soil777|Soil777.peg.3471).
- 22 H+ + Acetyl-CoA + 8 Malonyl-CoA + 15 NADPH -> 9 CoA + 8 CO2 + 7 H2O + Octadecenoate (n-C18:1) + 15 NADP+ in the cytosol. MNXR100915_c, encoded by (Soil777|Soil777.peg.1419 and Soil777|Soil777.peg.3912) or (Soil777|Soil777.peg.3912 and Soil777|Soil777.peg.592).
- CoA + ATP + Octadecenoate (n-C18:1) -> Diphosphate + AMP + Octadecenoyl-CoA (n-C18:1CoA) in the cytosol. MNXR99168_c, encoded by Soil777|Soil777.peg.1302 or Soil777|Soil777.peg.2772 or Soil777|Soil777.peg.3065 or Soil777|Soil777.peg.838.
- Octadecenoyl-CoA (n-C18:1CoA) <-> Trans-Octadec-2-enoyl-CoA in the cytosol. MNXR96942_c, encoded by Soil777|Soil777.peg.1367 or Soil777|Soil777.peg.2416 or Soil777|Soil777.peg.2630.
- Stearoyl-CoA (n-C18:0CoA) + FAD <-> FADH2 + Trans-Octadec-2-enoyl-CoA in the cytosol. MNXR95317_c, encoded by Soil777|Soil777.peg.1156 or Soil777|Soil777.peg.1354 or Soil777|Soil777.peg.2276 or Soil777|Soil777.peg.3617 or Soil777|Soil777.peg.4152 or Soil777|Soil777.peg.4191 or Soil777|Soil777.peg.4373.
- (S)-3-Hydroxyoctadecanoyl-CoA <-> H2O + Trans-Octadec-2-enoyl-CoA in the cytosol. MNXR97893_c, encoded by Soil777|Soil777.peg.1367 or Soil777|Soil777.peg.2416 or Soil777|Soil777.peg.2630 or Soil777|Soil777.peg.3825.
- Octadecenoyl-CoA (n-C18:1CoA) + H2O -> H+ + CoA + Octadecenoate (n-C18:1) in the cytosol. MNXR99134_c, encoded by Soil777|Soil777.peg.3828.
- 9 CoA + 8 H2O + ATP + Octadecenoate (n-C18:1) + 7 FAD + 8 NAD+ -> 8 H+ + 8 NADH + Diphosphate + AMP + 9 Acetyl-CoA + 7 FADH2 in the cytosol. MNXR99246_c, encoded by Soil777|Soil777.peg.2454 and Soil777|Soil777.peg.2469 and Soil777|Soil777.peg.3470 and Soil777|Soil777.peg.3471.
- 17 H+ + Acetyl-CoA + 6 Malonyl-CoA + 12 NADPH -> 7 CoA + 6 CO2 + Tetradecanoate (n-C14:0) + 5 H2O + 12 NADP+ in the cytosol. MNXR100917_c, encoded by (Soil777|Soil777.peg.1419 and Soil777|Soil777.peg.3912) or (Soil777|Soil777.peg.3912 and Soil777|Soil777.peg.592).
- 4 H+ + Tetradecanoate (n-C14:0) + O2 + Malonyl-CoA + 3 NADPH -> CoA + CO2 + 3 H2O + 3 NADP+ + Hexadecenoate (n-C16:1) in the cytosol. MNXR99400_c, encoded by Soil777|Soil777.peg.2677.
- 19 H+ + Acetyl-CoA + 7 Malonyl-CoA + 13 NADPH -> 8 CoA + 7 CO2 + 6 H2O + 13 NADP+ + Hexadecenoate (n-C16:1) in the cytosol. MNXR100923_c, encoded by (Soil777|Soil777.peg.1419 and Soil777|Soil777.peg.3912) or (Soil777|Soil777.peg.3912 and Soil777|Soil777.peg.592).
- 20 H+ + Acetyl-CoA + 7 Malonyl-CoA + 14 NADPH -> Hexadecanoate (n-C16:0) + 8 CoA + 7 CO2 + 6 H2O + 14 NADP+ in the cytosol. MNXR100924_c, encoded by (Soil777|Soil777.peg.1419 and Soil777|Soil777.peg.3912) or (Soil777|Soil777.peg.3912 and Soil777|Soil777.peg.592).
- 3 H+ + Hexadecanoate (n-C16:0) + Malonyl-CoA + 2 NADPH -> CoA + CO2 + H2O + Octadecanoate (n-C18:0) + 2 NADP+ in the cytosol. MNXR99402_c, encoded by Soil777|Soil777.peg.2677.
- H2O + 1-octadecanoyl-sn-glycerol 3-phosphate <-> H+ + Octadecanoate (n-C18:0) + Glycerol 3-phosphate in the cytosol. MNXR101146_c, encoded by Soil777|Soil777.peg.2734 or Soil777|Soil777.peg.4361.
- CoA + Octadecanoate (n-C18:0) + ATP -> Diphosphate + AMP + Stearoyl-CoA (n-C18:0CoA) in the cytosol. MNXR99164_c, encoded by Soil777|Soil777.peg.143.
- H+ + Stearoyl-CoA (n-C18:0CoA) + O2 + NADPH -> Octadecenoyl-CoA (n-C18:1CoA) + 2 H2O + NADP+ in the cytosol. MNXR97240_c, encoded by Soil777|Soil777.peg.1788.
- H2O + Stearoyl-CoA (n-C18:0CoA) -> H+ + CoA + Octadecanoate (n-C18:0) in the cytosol. MNXR99133_c, encoded by Soil777|Soil777.peg.3828.
- 3 Acetoacetyl-ACP + Octadecanoate (n-C18:0) + ATP -> Diphosphate + AMP + 2 Stearoyl acyl carrier protein in the cytosol. MNXR117987_c, encoded by Soil777|Soil777.peg.143.
- H+ + NADH + Trans-octadec-2-enoyl-[acyl-carrier protein] <-> Stearoyl acyl carrier protein + NAD+ in the cytosol. MNXR111353_c, encoded by Soil777|Soil777.peg.2677.
- 2 H+ + O2 + 2 Stearoyl acyl carrier protein + 4 Reduced ferredoxin -> 2 H2O + Octadecenoyl ACP + 4 Oxidized ferredoxin in the cytosol. MNXR108126_c, encoded by Soil777|Soil777.peg.1788.
- NADP+ + Reduced ferredoxin <-> H+ + NADPH + Oxidized ferredoxin in the cytosol. MNXR99642_c, encoded by Soil777|Soil777.peg.1575 and Soil777|Soil777.peg.1576.
- H+ + CoA + 2-Oxoglutarate + Oxidized ferredoxin -> CO2 + Succinyl-CoA + Reduced ferredoxin in the cytosol. MNXR102196_c, no gene assigned.
- H+ + CO2 + Acetyl-CoA + Reduced ferredoxin <-> CoA + Pyruvate + Oxidized ferredoxin in the cytosol. MNXR135089_c, encoded by Soil777|Soil777.peg.3234 or Soil777|Soil777.peg.3236 or Soil777|Soil777.peg.3235.
- 3 H2O + Hydrogen sulfide + 3 Oxidized ferredoxin <-> 6 H+ + Sulfite + 3 Reduced ferredoxin in the cytosol. MNXR135077_c, encoded by Soil777|Soil777.peg.2837.
- Thiosulfate + O-Acetyl-L-serine + Reduced thioredoxin <-> H+ + Sulfite + Oxidized thioredoxin + Acetate + L-Cysteine in the cytosol. MNXR95636_c, no gene assigned.
- 5 H+ + 3 NADH + Sulfite -> 3 H2O + 3 NAD+ + Hydrogen sulfide in the cytosol. MNXR104457_c, no gene assigned.
- O-Acetyl-L-serine + Hydrogen sulfide <-> Acetate + L-Cysteine in the cytosol. MNXR97007_c, encoded by Soil777|Soil777.peg.738 or Soil777|Soil777.peg.561.
- L-Cysteine + O Acetyl L homoserine <-> H+ + Acetate + Cystathionine in the cytosol. MNXR134353_c, encoded by Soil777|Soil777.peg.328.
- CoA + Acetate + ATP <-> Acetyl-CoA + ADP + Phosphate in the cytosol. MNXR106436_c, encoded by Soil777|Soil777.peg.3767.
- H2O + Acetyl-CoA + Glyoxylate -> H+ + CoA + L-Malate in the cytosol. MNXR101347_c, encoded by Soil777|Soil777.peg.219.
- H2O + Fumarate <-> L-Malate in the cytosol. MNXR99705_c, encoded by Soil777|Soil777.peg.4135 or Soil777|Soil777.peg.4141.
- NAD+ + L-Malate <-> H+ + NADH + Oxaloacetate in the cytosol. MNXR101439_c, encoded by Soil777|Soil777.peg.1261 or Soil777|Soil777.peg.4086.
- 2-Oxoglutarate + L-Aspartate <-> Oxaloacetate + L-Glutamate in the cytosol. MNXR96079_c, encoded by Soil777|Soil777.peg.1973 or Soil777|Soil777.peg.2188 or Soil777|Soil777.peg.365 or Soil777|Soil777.peg.673.
- H+ + Oxaloacetate -> CO2 + Pyruvate in the cytosol. MNXR102097_c, encoded by Soil777|Soil777.peg.1601 or Soil777|Soil777.peg.4261.
- Pyruvate + L-Aspartate 4-semialdehyde -> H+ + 2 H2O + 2,3-Dihydrodipicolinate in the cytosol. MNXR97394_c, encoded by Soil777|Soil777.peg.2877.
- H+ + NADPH + 2,3-Dihydrodipicolinate -> NADP+ + 2,3,4,5-Tetrahydrodipicolinate in the cytosol. MNXR138232_c, encoded by Soil777|Soil777.peg.225.
- H2O + Succinyl-CoA + 2,3,4,5-Tetrahydrodipicolinate -> CoA + N-Succinyl-2-L-amino-6-oxoheptanedioate in the cytosol. MNXR138858_c, encoded by Soil777|Soil777.peg.669.
- N-Succinyl-2-L-amino-6-oxoheptanedioate + L-Glutamate -> N-Succinyl-LL-2,6-diaminoheptanedioate + 2-Oxoglutarate in the cytosol. MNXR104301_c, encoded by Soil777|Soil777.peg.673.
- N-Succinyl-LL-2,6-diaminoheptanedioate + H2O -> Succinate + LL-2,6-Diaminoheptanedioate in the cytosol. MNXR104300_c, encoded by Soil777|Soil777.peg.4385 or Soil777|Soil777.peg.664 or Soil777|Soil777.peg.850.
- Menaquinol 8 + Fumarate <-> Succinate + Menaquinone 8 in the cytosol. MNXR99637_c, encoded by Soil777|Soil777.peg.1273 or (Soil777|Soil777.peg.1273 and Soil777|Soil777.peg.1272).
- 2-Demethylmenaquinol 8 + Fumarate <-> 2-Demethylmenaquinone 8 + Succinate in the cytosol. MNXR99639_c, encoded by Soil777|Soil777.peg.1273 or (Soil777|Soil777.peg.1273 and Soil777|Soil777.peg.1272).
- H+ + S-Adenosyl-L-methionine + 2-Demethylmenaquinone 8 -> S-Adenosyl-L-homocysteine + Menaquinol 8 in the cytosol. MNXR95822_c, encoded by Soil777|Soil777.peg.1557.
- S-Adenosyl-L-homocysteine + H2O -> Adenine + S-Ribosyl-L-homocysteine in the cytosol. MNXR95625_c, encoded by Soil777|Soil777.peg.4380.
- Adenine + 5-Phospho-alpha-D-ribose 1-diphosphate -> Diphosphate + AMP in the cytosol. MNXR95482_c, encoded by Soil777|Soil777.peg.3677.
- Adenosine + Phosphate <-> Adenine + Alpha-D-Ribose 1-phosphate in the cytosol. MNXR103343_c, encoded by Soil777|Soil777.peg.1308 or Soil777|Soil777.peg.2640.
- Deoxyadenosine + Phosphate <-> Adenine + 2-Deoxy-D-ribose 1-phosphate in the cytosol. MNXR138728_c, encoded by Soil777|Soil777.peg.1308 or Soil777|Soil777.peg.2640.
- Deoxyuridine + Phosphate <-> Uracil + 2-Deoxy-D-ribose 1-phosphate in the cytosol. MNXR138258_c, encoded by Soil777|Soil777.peg.2640.
- Deoxyguanosine + Phosphate <-> Guanine + 2-Deoxy-D-ribose 1-phosphate in the cytosol. MNXR138729_c, encoded by Soil777|Soil777.peg.1308 or Soil777|Soil777.peg.2640.
- Phosphate + Deoxyinosine <-> Hypoxanthine + 2-Deoxy-D-ribose 1-phosphate in the cytosol. MNXR138730_c, encoded by Soil777|Soil777.peg.1308 or Soil777|Soil777.peg.2640.
- Thymidine + Phosphate <-> Thymine + 2-Deoxy-D-ribose 1-phosphate in the cytosol. MNXR138868_c, encoded by Soil777|Soil777.peg.1285.
- Thymidine + Phosphate <-> Thymine + 2-deoxy-alpha-D-ribose 1-phosphate in the cytosol. MNXR104887_c, encoded by Soil777|Soil777.peg.1285.
- Phosphate + Deoxyinosine <-> Hypoxanthine + 2-deoxy-alpha-D-ribose 1-phosphate in the cytosol. MNXR103348_c, encoded by Soil777|Soil777.peg.2640.
- H2O + Hypoxanthine + NAD+ -> H+ + NADH + Xanthine in the cytosol. MNXR100747_c, encoded by Soil777|Soil777.peg.1039 or Soil777|Soil777.peg.851 or (Soil777|Soil777.peg.851 and Soil777|Soil777.peg.852).
- Xanthine + 5-Phospho-alpha-D-ribose 1-diphosphate -> Diphosphate + XMP in the cytosol. MNXR105243_c, encoded by Soil777|Soil777.peg.1471.
- H2O + XMP + ATP + L-Glutamine -> 3 H+ + Diphosphate + GMP + AMP + L-Glutamate in the cytosol. MNXR100384_c, encoded by Soil777|Soil777.peg.1203.
- GMP + ATP <-> GDP + ADP in the cytosol. MNXR100144_c, encoded by Soil777|Soil777.peg.3852.
- GMP + H2O -> Guanosine + Phosphate in the cytosol. MNXR100381_c, encoded by Soil777|Soil777.peg.1937 or Soil777|Soil777.peg.2864 or Soil777|Soil777.peg.2863.
- Guanosine + Phosphate <-> Guanine + Alpha-D-Ribose 1-phosphate in the cytosol. MNXR103345_c, encoded by Soil777|Soil777.peg.1308 or Soil777|Soil777.peg.2640.
- H+ + H2O + Guanine -> Ammonium + Xanthine in the cytosol. MNXR100464_c, encoded by Soil777|Soil777.peg.4149.
- Guanine + 5-Phospho-alpha-D-ribose 1-diphosphate -> Diphosphate + GMP in the cytosol. MNXR100409_c, encoded by Soil777|Soil777.peg.3677.
- H+ + GMP + DATP <-> GDP + DADP in the cytosol. MNXR100145_c, encoded by Soil777|Soil777.peg.3852.
- ATP + DADP -> DATP + ADP in the cytosol. MNXR101940_c, encoded by Soil777|Soil777.peg.445.
- H+ + H2O + DATP -> DITP + Ammonium in the cytosol. MNXR97174_c, spontaneous (no gene).
- DITP + H2O -> H+ + Diphosphate + DIMP in the cytosol. MNXR102050_c, encoded by Soil777|Soil777.peg.549.
- DIMP + H2O -> Phosphate + Deoxyinosine in the cytosol. MNXR102031_c, no gene assigned.
- H2O + DATP -> H+ + Diphosphate + DAMP in the cytosol. MNXR97173_c, encoded by Soil777|Soil777.peg.4048.
- H2O + DAMP -> Deoxyadenosine + Phosphate in the cytosol. MNXR102036_c, encoded by Soil777|Soil777.peg.1937 or Soil777|Soil777.peg.2863 or Soil777|Soil777.peg.2864.
- H+ + H2O + Deoxyadenosine -> Ammonium + Deoxyinosine in the cytosol. MNXR97076_c, encoded by Soil777|Soil777.peg.525.
- Deoxyadenosine + Phosphate <-> Adenine + 2-deoxy-alpha-D-ribose 1-phosphate in the cytosol. MNXR103344_c, encoded by Soil777|Soil777.peg.2640.
- H+ + Adenine + H2O -> 2 Ammonium + Hypoxanthine in the cytosol. MNXR95443_c, encoded by Soil777|Soil777.peg.525.
- Hypoxanthine + 5-Phospho-alpha-D-ribose 1-diphosphate -> Diphosphate + IMP in the cytosol. MNXR100752_c, encoded by Soil777|Soil777.peg.1471.
- IMP + L-Aspartate + GTP -> 2 H+ + GDP + N6-(1,2-Dicarboxyethyl)-AMP + Phosphate in the cytosol. MNXR95495_c, encoded by Soil777|Soil777.peg.826.
- N6-(1,2-Dicarboxyethyl)-AMP <-> AMP + Fumarate in the cytosol. MNXR95493_c, encoded by Soil777|Soil777.peg.830.
- (S)-2-[5-Amino-1-(5-phospho-D-ribosyl)imidazole-4-carboxamido]succinate <-> 5-Amino-1-(5-Phospho-D-ribosyl)imidazole-4-carboxamide + Fumarate in the cytosol. MNXR108966_c, encoded by Soil777|Soil777.peg.830.
- 10-Formyltetrahydrofolate + 5-Amino-1-(5-Phospho-D-ribosyl)imidazole-4-carboxamide <-> 5-Formamido-1-(5-phospho-D-ribosyl)imidazole-4-carboxamide + 5,6,7,8-Tetrahydrofolate in the cytosol. MNXR95639_c, encoded by Soil777|Soil777.peg.1258.
- IMP + H2O <-> 5-Formamido-1-(5-phospho-D-ribosyl)imidazole-4-carboxamide in the cytosol. MNXR100783_c, encoded by Soil777|Soil777.peg.1258.
- 10-Formyltetrahydrofolate + 5-Amino-1-(5-Phospho-D-ribosyl)imidazole-4-carboxamide <-> 5-Formamido-1-(5-phospho-D-ribosyl)imidazole-4-carboxamide + Tetrahydrofolate in the cytosol. MNXR139287_c, encoded by Soil777|Soil777.peg.1258 and Soil777|Soil777.peg.1258.
- 5-Amino-1-(5-Phospho-D-ribosyl)imidazole-4-carboxamide + FORMYL-THF-GLU-N <-> 5-Formamido-1-(5-phospho-D-ribosyl)imidazole-4-carboxamide + Tetrahydrofolate in the cytosol. MNXR140005_c, encoded by Soil777|Soil777.peg.1258.
- H2O + Glycine + 5 10 Methylenetetrahydrofolate <-> L-Serine + Tetrahydrofolate in the cytosol. MNXR141852_c, encoded by Soil777|Soil777.peg.2836 or Soil777|Soil777.peg.4540 or Soil777|Soil777.peg.1528.
- L-Serine + L-Homocysteine -> H2O + L-Cystathionine in the cytosol. MNXR138197_c, encoded by Soil777|Soil777.peg.4060.
- H2O + L-Cystathionine -> Ammonium + Pyruvate + L-Homocysteine in the cytosol. MNXR138161_c, encoded by Soil777|Soil777.peg.3395.
- L-Serine + L-Homocysteine -> L Cystathionine + H2O in the cytosol. MNXR138198_c, no gene assigned.
- L Cystathionine + H2O -> Ammonium + Pyruvate + L-Homocysteine in the cytosol. MNXR138196_c, encoded by Soil777|Soil777.peg.328.
- S-Adenosyl-L-methionine + L-Homocysteine -> H+ + S-Adenosyl-L-homocysteine + L-Methionine in the cytosol. MNXR138506_c, encoded by Soil777|Soil777.peg.1526 or Soil777|Soil777.peg.4539.
- S-Adenosyl-L-methionine + Uroporphyrinogen III <-> H+ + S-Adenosyl-L-homocysteine + Precorrin 1 in the cytosol. MNXR110922_c, encoded by Soil777|Soil777.peg.4369 or Soil777|Soil777.peg.1526.
- S-Adenosyl-L-methionine + Precorrin 1 <-> S-Adenosyl-L-homocysteine + Dihydrosirohydrochlorin in the cytosol. MNXR110923_c, encoded by Soil777|Soil777.peg.1526 or Soil777|Soil777.peg.4369.
- S-Adenosyl-L-homocysteine + H2O <-> Homocysteine + Adenosine in the cytosol. MNXR95492_c, encoded by Soil777|Soil777.peg.4490.
- Homocysteine + L-Serine <-> H2O + Cystathionine in the cytosol. MNXR106903_c, encoded by Soil777|Soil777.peg.4060.
- H+ + Succinate + Cystathionine <-> L-Cysteine + O-Succinyl-L-homoserine in the cytosol. MNXR107552_c, encoded by Soil777|Soil777.peg.328.
- H+ + L-Cysteine + NADPH -> L-Alanine + NADP+ + Hydrogen sulfide in the cytosol. MNXR97005_c, encoded by Soil777|Soil777.peg.3026.
- H2O + L-Alanine + NAD+ -> H+ + NADH + Ammonium + Pyruvate in the cytosol. MNXR95687_c, encoded by Soil777|Soil777.peg.3338 or Soil777|Soil777.peg.3660.
- H+ + Pyruvate + Glyceraldehyde 3-phosphate -> CO2 + 1-deoxy-D-xylulose 5-phosphate in the cytosol. MNXR97831_c, encoded by Soil777|Soil777.peg.3821.
- H+ + NADPH + 1-deoxy-D-xylulose 5-phosphate -> 2-C-methyl-D-erythritol 4-phosphate + NADP+ in the cytosol. MNXR97830_c, encoded by Soil777|Soil777.peg.261.
- H+ + 2-C-methyl-D-erythritol 4-phosphate + CTP -> Diphosphate + 4-(cytidine 5'-diphospho)-2-C-methyl-D-erythritol in the cytosol. MNXR96807_c, encoded by Soil777|Soil777.peg.980 or Soil777|Soil777.peg.981.
- 4-(cytidine 5'-diphospho)-2-C-methyl-D-erythritol + ATP -> H+ + 2-phospho-4-(cytidine 5'-diphospho)-2-C-methyl-D-erythritol + ADP in the cytosol. MNXR96558_c, encoded by Soil777|Soil777.peg.1705.
- 2-phospho-4-(cytidine 5'-diphospho)-2-C-methyl-D-erythritol -> 2-C-methyl-D-erythritol 2,4-cyclodiphosphate + CMP in the cytosol. MNXR101424_c, encoded by Soil777|Soil777.peg.992.
- H+ + 2-C-methyl-D-erythritol 2,4-cyclodiphosphate -> H2O + 1-hydroxy-2-methyl-2-(E)-butenyl 4-diphosphate in the cytosol. MNXR101447_c, encoded by Soil777|Soil777.peg.259.
- H+ + NADH + 1-hydroxy-2-methyl-2-(E)-butenyl 4-diphosphate -> Dimethylallyl diphosphate + H2O + NAD+ in the cytosol. MNXR97524_c, encoded by Soil777|Soil777.peg.2773 or Soil777|Soil777.peg.707.
- Dimethylallyl diphosphate + Isopentenyl diphosphate -> Geranyl diphosphate + Diphosphate in the cytosol. MNXR97512_c, encoded by Soil777|Soil777.peg.104 or Soil777|Soil777.peg.1572 or Soil777|Soil777.peg.3416.
- Geranyl diphosphate + Isopentenyl diphosphate -> Diphosphate + Farnesyl diphosphate in the cytosol. MNXR99634_c, encoded by Soil777|Soil777.peg.104 or Soil777|Soil777.peg.1572 or Soil777|Soil777.peg.4129.
- Farnesyl diphosphate + 7 Isopentenyl diphosphate -> 7 Diphosphate + (E,E,E,E,E,E,E,Z,Z) Decaprenyl diphosphate in the cytosol. MNXR97190_c, no gene assigned.
- Isopentenyl diphosphate + (E,E,E,E,E,E,E,Z,Z) Decaprenyl diphosphate -> Diphosphate + Undecaprenyl diphosphate in the cytosol. MNXR105053_c, encoded by Soil777|Soil777.peg.2334.
- H2O + Undecaprenyl diphosphate -> H+ + Undecaprenyl phosphate + Phosphate in the cytosol. MNXR105042_c, encoded by Soil777|Soil777.peg.4389.
- UDP-N-acetylmuramoyl-L-alanyl-D-glutamyl-meso-2,6-diaminopimeloyl-D-alanyl-D-alanine + Undecaprenyl phosphate -> Undecaprenyl-diphospho-N-acetylmuramoyl-L-alanyl-D-glutamyl-meso-2,6-diaminopimeloyl-D-alanyl-D-alanine + UMP in the cytosol. MNXR102373_c, encoded by Soil777|Soil777.peg.81.
- Undecaprenyl-diphospho-N-acetylmuramoyl-L-alanyl-D-glutamyl-meso-2,6-diaminopimeloyl-D-alanyl-D-alanine + UDP-N-acetyl-D-glucosamine -> H+ + UDP + Undecaprenyl-diphospho-N-acetylmuramoyl-(N-acetylglucosamine)-L-ala-D-glu-meso-2,6-diaminopimeloyl-D-ala-D-ala in the cytosol. MNXR105037_c, encoded by Soil777|Soil777.peg.78.
- 0.00650293 Fe2+ + 0.214074 L-Proline + 0.000557809 CoA + 0.139553 UTP + 0.00504062 Calcium + 0.0917461 L-Histidine + 0.436303 L-Leucine + 0.245675 L-Threonine + 0.233442 L-Asparagine + 0.000330231 Zinc + 0.000215957 S-Adenosyl-L-methionine + 0.000215957 Pyridoxal 5'-phosphate + 0.000215957 5,10-Methylenetetrahydrofolate + 0.00756142 Fe3+ + 0.409798 L-Valine + 47.0666 H2O + 9.68419e-05 Menaquinol 8 + 0.000669178 Mn2+ + 0.281354 L-Isoleucine + 0.000215957 10-Formyltetrahydrofolate + 0.000215957 Thiamine diphosphate + 0.000215957 Riboflavin + 0.0253397 DATP + 0.59329 Glycine + 52.4155 ATP + 0.497466 L-Alanine + 0.000215957 FAD + 0.0261638 DGTP + 0.0261638 DCTP + 0.254849 L-Glutamine + 0.0253397 DTTP + 0.233442 L-Aspartate + 0.00504062 Chloride + 0.000432883 NADP+ + 0.208303 GTP + 0.208977 L-Serine + 0.0886878 L-Cysteine + 0.004201 Sulfate + 0.148832 L-Methionine + 0.129292 CTP + 0.000686609 Cu2+ + 0.00840103 Magnesium + 0.286451 L-Arginine + 0.133541 L-Tyrosine + 0.332324 L-Lysine + 0.000215957 5,6,7,8-Tetrahydrofolate + 0.00177318 NAD+ + 0.254849 L-Glutamate + 9.68419e-05 Co2+ + 0.0550478 L-Tryptophan + 0.189029 Potassium + 0.179414 L-Phenylalanine + 0.0968419 Undecaprenyl-diphospho-N-acetylmuramoyl-(N-acetylglucosamine)-L-ala-D-glu-meso-2,6-diaminopimeloyl-D-ala-D-ala -> 52.2462 H+ + 0.749462 Diphosphate + 52.2462 ADP + 52.242 Phosphate + Biomass in the cytosol. BIOMASS_Reaction, no gene assigned.
- Undecaprenyl phosphate + UDPMurAcoyl L Ala D gamma Glu L Lys D Ala D Ala <-> MurAcoyl L Ala D gamma Glu L Lys D Ala D Ala diphospho undecaprenol + UMP in the cytosol. MNXR132731_c, encoded by Soil777|Soil777.peg.81.
- UDPMurAcoyl L Ala D gamma Glu L Lys D Ala D Ala + di-trans,octa-cis-undecaprenyl phosphate <-> MurAcoyl L Ala D gamma Glu L Lys D Ala D Ala diphospho undecaprenol + UMP in the cytosol. MNXR109724_c, encoded by Soil777|Soil777.peg.81.
- H2O + UMP -> Uridine + Phosphate in the cytosol. MNXR102032_c, encoded by Soil777|Soil777.peg.2863 or Soil777|Soil777.peg.2864 or Soil777|Soil777.peg.1937.
- Uridine + Phosphate <-> Uracil + Alpha-D-Ribose 1-phosphate in the cytosol. MNXR103377_c, no gene assigned.
- Uracil + 5-Phospho-alpha-D-ribose 1-diphosphate -> Diphosphate + UMP in the cytosol. MNXR105142_c, encoded by Soil777|Soil777.peg.2123 or Soil777|Soil777.peg.3833.
- Undecaprenyl phosphate + UDP-N-acetyl-D-glucosamine <-> Undecaprenyl diphospho N acetyl glucosamine + UMP in the cytosol. MNXR95251_c, encoded by Soil777|Soil777.peg.2504.
- ATP + UMP -> UDP + ADP in the cytosol. MNXR105118_c, encoded by Soil777|Soil777.peg.273.
- UMP + Phosphate -> Uracil + alpha-D-ribose 1,5-bisphosphate in the cytosol. MNXR114153_c, encoded by Soil777|Soil777.peg.1285.
- Deoxyuridine + Phosphate <-> Uracil + 2-deoxy-alpha-D-ribose 1-phosphate in the cytosol. MNXR97818_c, encoded by Soil777|Soil777.peg.1285.
- 5,6-dihydrouracil + NAD+ <-> H+ + NADH + Uracil in the cytosol. MNXR97816_c, encoded by Soil777|Soil777.peg.3237.
- Deoxyguanosine + Phosphate <-> Guanine + 2-deoxy-alpha-D-ribose 1-phosphate in the cytosol. MNXR103346_c, encoded by Soil777|Soil777.peg.2640.
- Inosine + Phosphate <-> Hypoxanthine + Alpha-D-Ribose 1-phosphate in the cytosol. MNXR103347_c, encoded by Soil777|Soil777.peg.1308 or Soil777|Soil777.peg.2640.
- Alpha-D-Ribose 1-phosphate + Cytosine -> Cytidine + Phosphate in the cytosol. MNXR103376_c, no gene assigned.
- H+ + H2O + Cytidine -> Ammonium + Uridine in the cytosol. MNXR97039_c, encoded by Soil777|Soil777.peg.1284.
- Uridine + ATP -> H+ + ADP + UMP in the cytosol. MNXR105162_c, encoded by Soil777|Soil777.peg.1768.
- Uridine + GTP -> H+ + GDP + UMP in the cytosol. MNXR105163_c, encoded by Soil777|Soil777.peg.1768.
- Uridine + ITP -> H+ + IDP + UMP in the cytosol. MNXR105164_c, encoded by Soil777|Soil777.peg.1768.
- AMP + ITP <-> IDP + ADP in the cytosol. MNXR95453_c, encoded by Soil777|Soil777.peg.1114.
- ATP + IDP -> ITP + ADP in the cytosol. MNXR101941_c, encoded by Soil777|Soil777.peg.445.
- Cytidine + ITP -> H+ + CMP + IDP in the cytosol. MNXR100885_c, encoded by Soil777|Soil777.peg.1768.
- ITP + Oxaloacetate <-> CO2 + IDP + Phosphoenolpyruvate in the cytosol. MNXR106653_c, encoded by Soil777|Soil777.peg.2172 or Soil777|Soil777.peg.2176.
- ITP + D Tagatose 6 phosphate <-> D Tagatose 1 6 biphosphate + IDP in the cytosol. MNXR108041_c, encoded by Soil777|Soil777.peg.119 or Soil777|Soil777.peg.238.
- CTP + D Tagatose 6 phosphate <-> D Tagatose 1 6 biphosphate + CDP in the cytosol. MNXR108039_c, encoded by Soil777|Soil777.peg.119 or Soil777|Soil777.peg.238.
- UTP + D Tagatose 6 phosphate <-> D Tagatose 1 6 biphosphate + 2 UDP in the cytosol. MNXR108040_c, encoded by Soil777|Soil777.peg.119 or Soil777|Soil777.peg.238.
- ATP + CMP <-> CDP + ADP in the cytosol. MNXR97047_c, encoded by Soil777|Soil777.peg.3318.
- CDP + Reduced thioredoxin -> Oxidized thioredoxin + H2O + DCDP in the cytosol. MNXR104064_c, encoded by Soil777|Soil777.peg.1757 or Soil777|Soil777.peg.1971 or Soil777|Soil777.peg.3934 or Soil777|Soil777.peg.4122 or (Soil777|Soil777.peg.3933 and Soil777|Soil777.peg.3934) or (Soil777|Soil777.peg.3934 and Soil777|Soil777.peg.4122).
- H+ + Oxidized thioredoxin + NADPH -> NADP+ + Reduced thioredoxin in the cytosol. MNXR104766_c, encoded by Soil777|Soil777.peg.1137 or Soil777|Soil777.peg.1970 or Soil777|Soil777.peg.1971 or Soil777|Soil777.peg.2232 or Soil777|Soil777.peg.2733 or Soil777|Soil777.peg.3720 or Soil777|Soil777.peg.3728 or Soil777|Soil777.peg.4122 or Soil777|Soil777.peg.797.
- L-Methionine Sulfoxide + Reduced thioredoxin -> Oxidized thioredoxin + H2O + L-Methionine in the cytosol. MNXR101484_c, encoded by Soil777|Soil777.peg.1971 or Soil777|Soil777.peg.3254 or Soil777|Soil777.peg.4122 or (Soil777|Soil777.peg.1971 and Soil777|Soil777.peg.4095) or (Soil777|Soil777.peg.4095 and Soil777|Soil777.peg.4122).
- H+ + Thiosulfate + O Acetyl L homoserine + 2 Reduced thioredoxin <-> 3 Sulfite + 2 Oxidized thioredoxin + Acetate + L-Homocysteine in the cytosol. MNXR138033_c, encoded by Soil777|Soil777.peg.4097.
- 3 Sulfite + H2O + O2 -> GALACTOSYLCERAMIDE-SULFATE + Hydrogen peroxide in the cytosol. MNXR104649_c, encoded by Soil777|Soil777.peg.2310 or Soil777|Soil777.peg.3070 or Soil777|Soil777.peg.3512.
- Adenosine 5'-phosphosulfate + ATP <-> bis(5'-adenosyl) tetraphosphate + GALACTOSYLCERAMIDE-SULFATE in the cytosol. MNXR95863_c, encoded by Soil777|Soil777.peg.3658.
- H+ + ATP + ADP <-> bis(5'-adenosyl) tetraphosphate + Phosphate in the cytosol. MNXR95435_c, encoded by Soil777|Soil777.peg.3658.
- 5 H2O + Thiosulfate + 16 Ferricytochrome c C42H52FeN8O6S2 <-> 10 H+ + 2 GALACTOSYLCERAMIDE-SULFATE + 24 Ferrocytochrome C in the cytosol. MNXR139764_c, encoded by Soil777|Soil777.peg.3070.
- 4 H+ + O2 + 4 Ferrocytochrome C <-> 2 H2O + 4 Ferricytochrome c C42H52FeN8O6S2 in the cytosol. MNXR138955_c, encoded by Soil777|Soil777.peg.173 or Soil777|Soil777.peg.172 or Soil777|Soil777.peg.165.
- L-Lactate + 2 Ferricytochrome c C42H52FeN8O6S2 <-> 2 H+ + Pyruvate + 2 Ferrocytochrome C in the cytosol. MNXR138959_c, encoded by Soil777|Soil777.peg.776 or Soil777|Soil777.peg.4086.
- L-Lactate + NAD+ <-> H+ + NADH + Pyruvate in the cytosol. MNXR101040_c, encoded by Soil777|Soil777.peg.4086.
- Pyruvate + ATP + Bicarbonate -> H+ + Oxaloacetate + ADP + Phosphate in the cytosol. MNXR102391_c, encoded by Soil777|Soil777.peg.1315 or Soil777|Soil777.peg.3795 or Soil777|Soil777.peg.4262 or (Soil777|Soil777.peg.4261 and Soil777|Soil777.peg.4262).
- Oxaloacetate + GTP -> CO2 + GDP + Phosphoenolpyruvate in the cytosol. MNXR102487_c, encoded by Soil777|Soil777.peg.2172 or Soil777|Soil777.peg.2176.
- H2O + D-Erythrose 4-phosphate + Phosphoenolpyruvate -> 2-Dehydro-3-deoxy-D-arabino-heptonate 7-phosphate + Phosphate in the cytosol. MNXR97218_c, encoded by Soil777|Soil777.peg.117.
- 2-Dehydro-3-deoxy-D-arabino-heptonate 7-phosphate -> 3-Dehydroquinate + Phosphate in the cytosol. MNXR97447_c, encoded by Soil777|Soil777.peg.3704.
- 3-Dehydroquinate -> H2O + 3-Dehydroshikimate in the cytosol. MNXR97449_c, encoded by Soil777|Soil777.peg.3127.
- H+ + NADPH + 3-Dehydroshikimate -> NADP+ + Shikimate in the cytosol. MNXR104378_c, encoded by Soil777|Soil777.peg.3700 or Soil777|Soil777.peg.3704.
- ATP + Shikimate -> H+ + Shikimate 5-phosphate + ADP in the cytosol. MNXR104379_c, encoded by Soil777|Soil777.peg.3703.
- Shikimate 5-phosphate + Phosphoenolpyruvate <-> 5-O-(1-Carboxyvinyl)-3-phosphoshikimate + Phosphate in the cytosol. MNXR103226_c, encoded by Soil777|Soil777.peg.2547 or Soil777|Soil777.peg.3319.
- 5-O-(1-Carboxyvinyl)-3-phosphoshikimate -> Chorismate + Phosphate in the cytosol. MNXR96709_c, encoded by Soil777|Soil777.peg.3702.
- Chorismate + L-Glutamine -> 4-amino-4-deoxychorismate + L-Glutamate in the cytosol. MNXR95440_c, encoded by Soil777|Soil777.peg.3517 or Soil777|Soil777.peg.3518 or (Soil777|Soil777.peg.3517 and Soil777|Soil777.peg.3518).
- 4-amino-4-deoxychorismate -> H+ + Pyruvate + 4-Aminobenzoate in the cytosol. MNXR95436_c, encoded by Soil777|Soil777.peg.3518.
- CoA + Pyruvate + NAD+ -> NADH + CO2 + Acetyl-CoA in the cytosol. MNXR102425_c, encoded by Soil777|Soil777.peg.3537 or Soil777|Soil777.peg.4170 or (Soil777|Soil777.peg.2894 and Soil777|Soil777.peg.3918) or (Soil777|Soil777.peg.3537 and Soil777|Soil777.peg.3712) or (Soil777|Soil777.peg.4170 and Soil777|Soil777.peg.4171) or (Soil777|Soil777.peg.1311 and Soil777|Soil777.peg.2894 and Soil777|Soil777.peg.3918).
- CoA + S-Acetyldihydrolipoamide <-> Dihydrolipoamide + Acetyl-CoA in the cytosol. MNXR102430_c, no gene assigned.
- Dihydrolipoamide + NAD+ -> H+ + NADH + Lipoamide in the cytosol. MNXR100066_c, encoded by Soil777|Soil777.peg.1311 or Soil777|Soil777.peg.1312.
- H+ + Lipoamide + 2-Oxoglutarate <-> CO2 + S Succinyldihydrolipoamide in the cytosol. MNXR95657_c, no gene assigned.
- CoA + S Succinyldihydrolipoamide -> Dihydrolipoamide + Succinyl-CoA in the cytosol. MNXR95656_c, encoded by Soil777|Soil777.peg.2894.
- Dihydrolipoamide + Isobutyryl-CoA <-> CoA + S 2 Methylpropionyl dihydrolipoamide in the cytosol. MNXR97451_c, encoded by Soil777|Soil777.peg.2462 or Soil777|Soil777.peg.2894 or Soil777|Soil777.peg.3537.
- L-Homoserine + Succinyl-CoA -> CoA + O-Succinyl-L-homoserine in the cytosol. MNXR100741_c, no gene assigned.
- L-Cysteine + O-Succinyl-L-homoserine -> H+ + Succinate + L-Cystathionine in the cytosol. MNXR104380_c, encoded by Soil777|Soil777.peg.4097.
- Ubiquinone-8 + Succinate <-> Ubiquinol-8 + Fumarate in the cytosol. MNXR99641_c, encoded by Soil777|Soil777.peg.1273 or (Soil777|Soil777.peg.1273 and Soil777|Soil777.peg.1272).
- N(omega)-(L-Arginino)succinate <-> L-Arginine + Fumarate in the cytosol. MNXR138059_c, encoded by Soil777|Soil777.peg.3905 or Soil777|Soil777.peg.3906.
- H2O + L-Arginine -> Ammonium + L-Citrulline in the cytosol. MNXR95941_c, encoded by Soil777|Soil777.peg.134 or Soil777|Soil777.peg.2094 or Soil777|Soil777.peg.531.
- L-Citrulline + ATP + L-Aspartate -> H+ + Diphosphate + AMP + N(omega)-(L-Arginino)succinate in the cytosol. MNXR138060_c, encoded by Soil777|Soil777.peg.3905.
- H+ + L-Citrulline + Phosphate -> Carbamoyl phosphate + Ornithine in the cytosol. MNXR102137_c, encoded by Soil777|Soil777.peg.532.
- Carbamoyl phosphate + L-Aspartate -> H+ + N-Carbamoyl-L-aspartate + Phosphate in the cytosol. MNXR96080_c, encoded by Soil777|Soil777.peg.3834.
- H2O + (S)-Dihydroorotate <-> H+ + N-Carbamoyl-L-aspartate in the cytosol. MNXR97428_c, encoded by Soil777|Soil777.peg.3835.
- CO2 + Ammonium + ATP <-> 2 H+ + Carbamoyl phosphate + ADP in the cytosol. MNXR96482_c, encoded by Soil777|Soil777.peg.184 or Soil777|Soil777.peg.533.
- Carbamoyl phosphate + Ornithine -> H+ + Phosphate + Citrulline in the cytosol. MNXR141874_c, encoded by Soil777|Soil777.peg.3903 or Soil777|Soil777.peg.532.
- ATP + L-Aspartate + Citrulline <-> 2 H+ + Diphosphate + AMP + L Argininosuccinate in the cytosol. MNXR141914_c, encoded by Soil777|Soil777.peg.3905.
- L Argininosuccinate <-> L-Arginine + Fumarate in the cytosol. MNXR95948_c, encoded by Soil777|Soil777.peg.3906.
- Cyanophycin (multi-Larginyl-poli [L--aspartic acid]) polimer (n) + 2 ATP + L-Aspartate + L-Arginine -> 2 H+ + Cyanophycin (multi-Larginyl-poli [L--aspartic acid]) polimer (n+2) + 2 ADP + 2 Phosphate in the cytosol. MNXR96981_c, encoded by Soil777|Soil777.peg.4351.
- Cyanophycin (multi-Larginyl-poli [L--aspartic acid]) polimer (n+2) + 2 H2O -> Cyanophycin (multi-Larginyl-poli [L--aspartic acid]) polimer (n) + L-Aspartate + L-Arginine in the cytosol. MNXR96980_c, encoded by Soil777|Soil777.peg.4352.
- H+ + L-Aspartate -> CO2 + Beta-Alanine in the cytosol. MNXR96077_c, encoded by Soil777|Soil777.peg.1489 or Soil777|Soil777.peg.343.
- Beta-Alanine + ATP + (R)-Pantoate -> H+ + Diphosphate + AMP + (R)-Pantothenate in the cytosol. MNXR102345_c, encoded by Soil777|Soil777.peg.1488.
- ATP + (R)-Pantothenate -> H+ + D-4'-Phosphopantothenate + ADP in the cytosol. MNXR103050_c, encoded by Soil777|Soil777.peg.1168 or Soil777|Soil777.peg.1492.
- D-4'-Phosphopantothenate + L-Cysteine + CTP -> H+ + CDP + N-((R)-4-Phosphopantothenoyl)-L-cysteine + Phosphate in the cytosol. MNXR103118_c, encoded by Soil777|Soil777.peg.3854.
- CDP + ATP -> CTP + ADP in the cytosol. MNXR101936_c, encoded by Soil777|Soil777.peg.445.
- H+ + CTP + 1,2-didodecanoyl-sn-glycerol 3-phosphate -> Diphosphate + CDP-1,2-didodecanoylglycerol in the cytosol. MNXR97154_c, no gene assigned.
- CDP-1,2-didodecanoylglycerol + Glycerol 3-phosphate -> H+ + CMP + Phosphatidylglycerophosphate (didodecanoyl, n-C12:0) in the cytosol. MNXR102589_c, no gene assigned.
- H+ + 1,2-ditetradecanoyl-sn-glycerol 3-phosphate + CTP -> Diphosphate + CDP-1,2-ditetradecanoylglycerol in the cytosol. MNXR97155_c, no gene assigned.
- CDP-1,2-ditetradecanoylglycerol + Glycerol 3-phosphate -> H+ + CMP + Phosphatidylglycerophosphate (ditetradecanoyl, n-C14:0) in the cytosol. MNXR102590_c, no gene assigned.
- H+ + CTP + 1,2-ditetradec-7-enoyl-sn-glycerol 3-phosphate -> Diphosphate + CDP-1,2-ditetradec-7-enoylglycerol in the cytosol. MNXR97156_c, no gene assigned.
- CDP-1,2-ditetradec-7-enoylglycerol + Glycerol 3-phosphate -> H+ + CMP + Phosphatidylglycerophosphate (ditetradec-7-enoyl, n-C14:1) in the cytosol. MNXR102591_c, no gene assigned.